A KEGG organism pathway
Organism: Suncus etruscus (white-toothed pygmy shrew) (Eukaryotes > Animals > Mammals > Eulipotyphla)
Genes are placed on KEGG's reference pathway by orthology. The organism may not use every step.

## Reaction sequence 1
1. UDP-N-acetyl-alpha-D-glucosamine => N-Acetyl-D-mannosamine. UDP-N-acetyl-alpha-D-glucosamine + H2O <=> N-Acetyl-D-mannosamine + UDP (R00414, EC 3.2.1.183). Catalysed by bifunctional UDP-N-acetylglucosamine 2-epimerase / N-acetylmannosamine kinase: GNE (126008945).
2. N-Acetyl-D-mannosamine => N-Acetyl-D-mannosamine 6-phosphate. ATP + N-Acetyl-D-mannosamine <=> ADP + N-Acetyl-D-mannosamine 6-phosphate (R02705, EC 2.7.1.60). Catalysed by bifunctional UDP-N-acetylglucosamine 2-epimerase / N-acetylmannosamine kinase: GNE.
3. N-Acetyl-D-mannosamine 6-phosphate => N-Acetylneuraminate 9-phosphate. N-Acetylneuraminate 9-phosphate + Orthophosphate <=> N-Acetyl-D-mannosamine 6-phosphate + Phosphoenolpyruvate + H2O (R04435, EC 2.5.1.56, 2.5.1.57). Catalysed by sialic acid synthase: NANS (126023700).
4. N-Acetylneuraminate 9-phosphate => N-Acetylneuraminate. N-Acetylneuraminate 9-phosphate + H2O <=> N-Acetylneuraminate + Orthophosphate (R01805, EC 3.1.3.29). Catalysed by N-acylneuraminate-9-phosphatase: NANP (126018113).
5. N-Acetylneuraminate <=> CMP-N-acetylneuraminate. CTP + N-Acetylneuraminate <=> Diphosphate + CMP-N-acetylneuraminate (R01117, EC 2.7.7.43). Catalysed by N-acylneuraminate/3-deoxy-D-glycero-D-galacto-nononate cytidylyltransferase: CMAS (126022790).
6. CMP-N-acetylneuraminate <=> CMP-N-glycoloylneuraminate. CMP-N-acetylneuraminate + 2 Ferrocytochrome b5 + Oxygen + 2 H+ <=> CMP-N-glycoloylneuraminate + 2 Ferricytochrome b5 + H2O (R01115, EC 1.14.18.2). Catalysed by CMP-N-acetylneuraminate monooxygenase: 125996169.

## Reaction sequence 2
1. D-Fructose 6-phosphate => D-Glucosamine 6-phosphate. L-Glutamine + D-Fructose 6-phosphate <=> L-Glutamate + D-Glucosamine 6-phosphate (R00768, EC 2.6.1.16). Catalysed by glutamine---fructose-6-phosphate transaminase (isomerizing): GFPT2 (126015753), GFPT1 (126024615).
2. D-Glucosamine 6-phosphate => N-Acetyl-D-glucosamine 6-phosphate. Acetyl-CoA + D-Glucosamine 6-phosphate <=> CoA + N-Acetyl-D-glucosamine 6-phosphate (R02058, EC 2.3.1.4). Catalysed by glucosamine-phosphate N-acetyltransferase: GNPNAT1 (125999517).
3. N-Acetyl-D-glucosamine 6-phosphate <=> N-Acetyl-alpha-D-glucosamine 1-phosphate (R08193, EC 5.4.2.3). Catalysed by phosphoacetylglucosamine mutase: PGM3 (126006720).
4. N-Acetyl-alpha-D-glucosamine 1-phosphate => UDP-N-acetyl-alpha-D-glucosamine. UTP + N-Acetyl-alpha-D-glucosamine 1-phosphate <=> Diphosphate + UDP-N-acetyl-alpha-D-glucosamine (R00416, EC 2.7.7.23). Catalysed by UDP-N-acetylglucosamine/UDP-N-acetylgalactosamine diphosphorylase: UAP1 (126013411), UAP1L1 (126020168).

## Reaction sequence 3
1. alpha-D-Glucose => alpha-D-Glucose 6-phosphate. ATP + alpha-D-Glucose <=> ADP + alpha-D-Glucose 6-phosphate (R01786, EC 2.7.1.1, 2.7.1.2). Catalysed by hexokinase: HKDC1 (125994999), HK3 (126011928), HK2 (126024783), HK1 (126033517); glucokinase: GCK (126031378).
2. alpha-D-Glucose 6-phosphate => D-Glucose 1-phosphate. D-Glucose 1-phosphate <=> alpha-D-Glucose 6-phosphate (R00959, EC 5.4.2.2). Catalysed by phosphoglucomutase: PGM1 (126010804); phosphoglucomutase / phosphopentomutase: PGM2 (126032447).
3. D-Glucose 1-phosphate => UDP-glucose. UTP + D-Glucose 1-phosphate <=> Diphosphate + UDP-glucose (R00289, EC 2.7.7.9). Catalysed by UTP--glucose-1-phosphate uridylyltransferase: UGP2 (126024135).

## Reaction sequence 4
1. D-Mannose => D-Mannose 6-phosphate. ATP + D-Mannose <=> ADP + D-Mannose 6-phosphate (R01326, EC 2.7.1.1). Catalysed by hexokinase: HKDC1, HK3, HK2, HK1.
2. D-Mannose 6-phosphate <=> D-Mannose 1-phosphate (R01818, EC 5.4.2.8). Catalysed by phosphomannomutase: PMM2 (126001278), PMM1 (126006303).
3. D-Mannose 1-phosphate => GDP-mannose. GTP + D-Mannose 1-phosphate <=> Diphosphate + GDP-mannose (R00885, EC 2.7.7.13). Catalysed by mannose-1-phosphate guanylyltransferase: GMPPA (126001115), GMPPB (126014069).

## Reaction sequence 5
1. alpha-D-Galactose => alpha-D-Galactose 1-phosphate. ATP + alpha-D-Galactose <=> ADP + alpha-D-Galactose 1-phosphate (R01092, EC 2.7.1.6). Catalysed by galactokinase: GALK1 (126004174).
2. alpha-D-Galactose 1-phosphate => UDP-alpha-D-galactose. UDP-glucose + alpha-D-Galactose 1-phosphate <=> D-Glucose 1-phosphate + UDP-alpha-D-galactose (R00955, EC 2.7.7.12). Catalysed by UDPglucose--hexose-1-phosphate uridylyltransferase: GALT (126009262).

## Reaction sequence 6
1. GDP-mannose => GDP-4-dehydro-6-deoxy-D-mannose. GDP-mannose <=> GDP-4-dehydro-6-deoxy-D-mannose + H2O (R00888, EC 4.2.1.47). Catalysed by GDPmannose 4,6-dehydratase: GMDS (125995946).
2. GDP-4-dehydro-6-deoxy-D-mannose => GDP-L-fucose. GDP-L-fucose + NADP+ <=> GDP-4-dehydro-6-deoxy-D-mannose + NADPH + H+ (R05692, EC 1.1.1.271). Catalysed by GDP-L-fucose synthase: GFUS (125997132).

## Reaction sequence 7
1. L-Fucose => L-Fucose 1-phosphate. ATP + L-Fucose <=> ADP + L-Fucose 1-phosphate (R03161, EC 2.7.1.52). Catalysed by fucokinase: FCSK (126027470).
2. L-Fucose 1-phosphate => GDP-L-fucose. GTP + L-Fucose 1-phosphate <=> Diphosphate + GDP-L-fucose (R01951, EC 2.7.7.30). Catalysed by fucose-1-phosphate guanylyltransferase: FPGT (126006664).

## Reaction sequence 8 (genes listed for only part of it)
1. UDP-glucose => UDP-glucuronate. UDP-glucose + H2O + 2 NAD+ <=> UDP-glucuronate + 2 NADH + 2 H+ (R00286, EC 1.1.1.22). Catalysed by UDPglucose 6-dehydrogenase: UGDH (126032522).
2. UDP-glucuronate => UDP-D-xylose. UDP-glucuronate <=> UDP-D-xylose + CO2 (R01384, EC 4.1.1.35). Catalysed by UDP-glucuronate decarboxylase: UXS1 (126023980).
3. UDP-D-xylose <=> UDP-L-arabinose. Reaction R01473. No gene is listed for this step.

## Further reactions
dTDP-glucose => dTDP-4-oxo-6-deoxy-D-glucose. dTDP-glucose <=> dTDP-4-oxo-6-deoxy-D-glucose + H2O (R06513, EC 4.2.1.46). Catalysed by dTDP-glucose 4,6-dehydratase: TGDS (126016160).
D-Fructose 6-phosphate <=> D-Mannose 6-phosphate. D-Mannose 6-phosphate <=> D-Fructose 6-phosphate (R00772, EC 5.3.1.8). Catalysed by mannose-6-phosphate isomerase: MPI (126015526).
N-Acetyl-alpha-D-galactosamine 1-phosphate => UDP-N-acetyl-D-galactosamine. UTP + N-Acetyl-alpha-D-galactosamine 1-phosphate <=> Diphosphate + UDP-N-acetyl-D-galactosamine (R10183, EC 2.7.7.83). Catalysed by UDP-N-acetylglucosamine/UDP-N-acetylgalactosamine diphosphorylase: UAP1, UAP1L1.
D-Mannose 6-phosphate => 3-Deoxy-D-glycero-D-galacto-non-2-ulopyranosonate 9-phosphate. Phosphoenolpyruvate + D-Mannose 6-phosphate + H2O <=> 3-Deoxy-D-glycero-D-galacto-non-2-ulopyranosonate 9-phosphate + Orthophosphate (R11439, EC 2.5.1.132). Catalysed by sialic acid synthase: NANS.
3-Deoxy-D-glycero-D-galacto-non-2-ulopyranosonate => CMP-3-deoxy-D-glycero-D-galacto-non-2-ulopyranosonate. CTP + 3-Deoxy-D-glycero-D-galacto-non-2-ulopyranosonate <=> Diphosphate + CMP-3-deoxy-D-glycero-D-galacto-non-2-ulopyranosonate (R11441, EC 2.7.7.92). Catalysed by N-acylneuraminate/3-deoxy-D-glycero-D-galacto-nononate cytidylyltransferase: CMAS.
myo-Inositol => D-Glucuronate. myo-Inositol + Oxygen <=> D-Glucuronate + H2O (R01184, EC 1.13.99.1). Catalysed by inositol oxygenase: MIOX (126006308).
N-Acetyl-D-glucosamine => N-Acetyl-D-glucosamine 6-phosphate. ATP + N-Acetyl-D-glucosamine <=> ADP + N-Acetyl-D-glucosamine 6-phosphate (R01201, EC 2.7.1.59). Catalysed by N-acetylglucosamine kinase: NAGK (126024640).
UDP-glucose <=> UDP-alpha-D-galactose (R00291, EC 5.1.3.2). Catalysed by UDP-glucose 4-epimerase: GALE (126011189).
alpha-D-Glucose 6-phosphate <=> D-Fructose 6-phosphate (R13199, EC 5.3.1.9). Catalysed by glucose-6-phosphate isomerase: GPI (126027608).
D-Fructose => D-Fructose 6-phosphate. ATP + D-Fructose <=> ADP + D-Fructose 6-phosphate (R00760, EC 2.7.1.1). Catalysed by hexokinase: HKDC1, HK3, HK2, HK1.
D-Glucosamine => D-Glucosamine 6-phosphate. ATP + D-Glucosamine <=> ADP + D-Glucosamine 6-phosphate (R01961, EC 2.7.1.1). Catalysed by hexokinase: HKDC1, HK3, HK2, HK1.
N-Acetyl-D-galactosamine => N-Acetyl-alpha-D-galactosamine 1-phosphate. N-Acetyl-D-galactosamine + ATP <=> N-Acetyl-alpha-D-galactosamine 1-phosphate + ADP (R08967, EC 2.7.1.157). Catalysed by N-acetylgalactosamine kinase: GALK2 (126020018).

This pathway is Biosynthesis of nucleotide sugars - Suncus etruscus (white-toothed pygmy shrew).
KEGG pathway setr01250
Class: Pathway map

## Modules complete in this genome
UDP-Glc biosynthesis, Glc => UDP-Glc (M00549)
UDP-Gal biosynthesis, Gal => UDP-Gal (M00554)
UDP-GlcNAc biosynthesis, eukaryotes, Fru-6P => UDP-GlcNAc (M00892)
CMP-Neu5Ac/Neu5Gc biosynthesis, animals, UDP-GlcNAc => CMP-Neu5Ac => CMP-Neu5Gc (M00955)
GDP-L-Fuc biosynthesis, GDP-Man => GDP-L-Fuc (M01016)
UDP-GlcNAc biosynthesis, GlcNAc => UDP-GlcNAc (M01003)
GDP-Man biosynthesis, Man => GDP-Man (M01015)
GDP-L-Fuc biosynthesis, L-Fuc => GDP-L-Fuc (M01001)
GDP-Man biosynthesis, Fru-6P => GDP-Man (M01000)
